Pathway: beta-Lactam resistance - Wolbachia endosymbiont of Chrysomya megacephala
KEGG pathway wem01501
Organism: Wolbachia endosymbiont of Chrysomya megacephala (Prokaryotes > Bacteria > Alphaproteobacteria > Wolbachia)
Genes are placed on KEGG's reference pathway by orthology. The organism may not use every step.
Class: Human Diseases > Drug resistance: antimicrobial

The beta-lactam antibiotics are the most widely used group of antibiotics, which exert their effect by interfering with the structural crosslinking of peptidoglycans in bacterial cell walls. Over the past decades, a rapid increase in the number of beta-lactam-resistant clinical isolates is observed. Bacterial resistance to beta-lactam antibiotics can be achieved by any of the following strategies: producing inactivating enzymes called beta-lactamases, altering the beta-lactam targets of penicillin-binding proteins (PBPs), reducing transport of beta-lactams into the periplasmic space via changes in porins, and using the mechanisms for exclusion of beta-lactams by way of efflux pumps. Resistance may result from intrinsic properties of organisms, through gene mutations, and through plasmid- and transposon-specified genes.

Interactions and regulation (reference wiring, genes placed by orthology):
  Key: -> activation, -| inhibition, => induced expression, =| repressed expression, --- binding, -+- dissociation, ..> indirect effect, -/- lost interaction, ... state change.
  beta-Lactam antibiotics -| CAI20_00235 [mrdA]; CAI20_00400 [tolC]

Genes:
  CAI20_00400: hypothetical protein [K12340]
  CAI20_00235: penicillin-binding protein [K05515; EC 3.4.16.4]
